One subsystem of AGORA2 Campylobacter jejuni jejuni M1, a genome-scale metabolic model of Campylobacter jejuni jejuni M1, version 2.01: 11 reactions and 11 genes.

1. 3,4-Dihydroxy-2-butanone-4-phosphate synthase, EC 4.1.99.12
   D-ribulose 5-phosphate(2-) => 3,4-dihydroxy-2-butanone 4-phosphate + Formate + H+  (cytosol)
   Genes: 645464.3.544_6.peg

2. riboflavin synthase, EC 2.5.1.9
   4-(1-D-Ribitylamino)-5-aminouracil + 3,4-dihydroxy-2-butanone 4-phosphate => 6,7-Dimethyl-8-(1-D-ribityl)lumazine + 2 H2O + phosphate  (cytosol)
   Genes: 645464.3.365_8.peg

3. riboflavin synthase, EC 2.5.1.9
   2 6,7-Dimethyl-8-(1-D-ribityl)lumazine => 4-(1-D-Ribitylamino)-5-aminouracil + Riboflavin  (cytosol)
   Genes: 645464.3.1190_10.peg

4. Riboflavin Kinase, EC 2.7.1.26
   ATP + Riboflavin => ADP + FMN + H+  (cytosol)
   Genes: 645464.3.561_17_19.peg

5. FMN Adenylyltransferase, EC 2.7.7.2
   ATP + FMN + H+ => FAD + Diphosphate  (cytosol)
   Genes: 645464.3.561_17_19.peg

6. diaminohydroxyphosphoribosylaminopryrimidine deaminase (25drapp), EC 3.5.4.26
   2,5-Diamino-6-(ribosylamino)-4-(3H)-pyrimidinone 5-phosphate + H2O + H+ => 5-Amino-6-(5-phosphoribosylamino)uracil + Ammonium  (cytosol)
   Genes: 645464.3."1553_2_5.peg or 645464.3.66_4".peg

7. 5-amino-6-(5-phosphoribosylamino)uracil reductase, EC 1.1.1.193
   5-Amino-6-(5-phosphoribosylamino)uracil + H+ + NADPH => 5-Amino-6-(5-phosphoribitylamino)uracil + NADP+  (cytosol)
   Genes: 645464.3.1553_2_5.peg

8. pyrimidine phosphatase, EC 3.1.3.-
   5-Amino-6-(5-phosphoribitylamino)uracil + H2O => 4-(1-D-Ribitylamino)-5-aminouracil + phosphate  (cytosol)

9. GTP cyclohydrolase II, EC 3.5.4.25
   GTP + 3 H2O => 2,5-Diamino-6-hydroxy-4-(5-phosphoribosylamino)-pyrimidine + Formate + 2 H+ + Diphosphate  (cytosol)
   Genes: 645464.3."544_6.peg or 645464.3.959".peg

10. diaminohydroxyphosphoribosylaminopyrimidine deaminase, EC 3.5.4.26
   2,5-Diamino-6-hydroxy-4-(5-phosphoribosylamino)-pyrimidine + H2O + H+ => 5-Amino-6-(5-phosphoribosylamino)uracil + Ammonium  (cytosol)
   Genes: 645464.7.peg.1546 and 645464.7.peg.1546

11. GTP diphosphokinase, EC 2.7.6.5
   ATP + GTP => AMP + Guanosine 3-diphosphate 5-triphosphate + H+  (cytosol)
   Genes: 645464.7.peg.1238

Genes: 645464.3.1553_2_5.peg, 645464.3.544_6.peg, 645464.7.peg.1546, 645464.3."1553_2_5.peg, 645464.3.66_4".peg, 645464.3.561_17_19.peg, 645464.3."544_6.peg, 645464.3.959".peg, 645464.7.peg.1238, 645464.3.365_8.peg, 645464.3.1190_10.peg

Subsystem: Vitamin B2 metabolism